Purine catabolism in Enterococcus faecalis Merz204
Subsystem of AGORA2 Enterococcus faecalis Merz204, a genome-scale metabolic model of Enterococcus faecalis Merz204, version 2.01. It holds 12 reactions and 12 genes.

- 5-amino-1-(5-phospho-D-ribosyl)imidazole-4-carboxylate + H+ -> 5-amino-1-(5-phospho-D-ribosyl)imidazole + CO2 in the cytosol. 5aizc decarboxylase (EC 4.1.1.21), encoded by ((WU7_RS13425 or WU7_RS11985) and WU7_RS11990) or (WU7_RS11985 or WU7_RS13425) or WU7_RS11990.
- Adenosine + H2O + H+ -> Inosine + Ammonium in the cytosol. Adenosine Deaminase (EC 3.5.4.4), encoded by WU7_RS04335.
- Inosine + phosphate <-> Hypoxanthine + alpha-D-Ribose 1-phosphate in the cytosol. Purine-Nucleoside Phosphorylase (Inosine) (EC 2.4.2.1, 2.4.2.15), encoded by WU7_RS04400 or WU7_RS04395.
- Deoxyinosine + phosphate <-> 2-Deoxy-D-ribose 1-phosphate + Hypoxanthine in the cytosol. Purine-Nucleoside Phosphorylase (Deoxyinosine) (EC 2.4.2.1, 2.4.2.4), encoded by WU7_RS04395 or WU7_RS04400.
- 2-deoxyadenosine + phosphate <-> 2-Deoxy-D-ribose 1-phosphate + Adenine in the cytosol. Purine-Nucleoside Phosphorylase (Deoxyadenosine) (EC 2.4.2.1), encoded by WU7_RS04400 or WU7_RS04395.
- Deoxyguanosine + phosphate <-> 2-Deoxy-D-ribose 1-phosphate + Guanine in the cytosol. Purine-Nucleoside Phosphorylase (Deoxyguanosine) (EC 2.4.2.1, 2.4.2.4), encoded by WU7_RS04400 or WU7_RS04395.
- Guanosine + phosphate <-> Guanine + alpha-D-Ribose 1-phosphate in the cytosol. Purine-Nucleoside Phosphorylase (Guanosine) (EC 2.4.2.1, 2.4.2.15), encoded by WU7_RS04395 or WU7_RS04400.
- Adenosine + H2O -> Adenine + D-ribose in the cytosol. adenosine hydrolase (EC 3.2.2.8), encoded by WU7_RS12395.
- Allantoin + H2O -> allantoate + H+ in the cytosol. allantoinase (EC 3.5.2.5), encoded by WU7_RS16170.
- H2O + IMP -> Inosine + phosphate in the cytosol. 5-Nucleotidase (IMP) (EC 3.1.3.5, 3.1.3.99), encoded by WU7_RS03970.
- 5-Phospho-alpha-D-ribose 1-diphosphate + Xanthine -> Diphosphate + Xanthosine 5-phosphate in the cytosol. xanthine phosphoribosyltransferase (EC 2.4.2.22, 2.4.2.8), encoded by WU7_RS04765 or WU7_RS13440.
- H2O + NAD+ + Xanthine -> H+ + NADH + Urate in the cytosol. Xanthine:NAD+ Oxidoreductase (EC 1.17.1.4), encoded by WU7_RS14205 and unknown gene and WU7_RS14205.

Genes: WU7_RS13425, WU7_RS11985, WU7_RS11990, WU7_RS04335, WU7_RS12395, WU7_RS16170, WU7_RS03970, WU7_RS04400, WU7_RS04395, WU7_RS04765, WU7_RS13440, WU7_RS14205